Fatty acid elongation in Deinococcus radiodurans R1 = ATCC 13939 = DSM 20539
Subsystem of KBase model GCF_000008565.1, a genome-scale metabolic model of Deinococcus radiodurans R1 = ATCC 13939 = DSM 20539. It holds 17 reactions and 11 genes.
The model file names no subsystems; reactions are grouped by the subsystem or pathway that their identifiers have in BiGG, VMH, KEGG or MetaCyc, so a group may be only a fragment of its pathway.

1. (S)-3-Hydroxyhexadecanoyl-CoA:NAD+ oxidoreductase (rxn03239_c0), EC 1.1.1.211, 1.1.1.35
   NAD + (S)-3-Hydroxyhexadecanoyl-CoA <=> NADH + H+ + 3-Oxopalmitoyl-CoA  (cytosol)
   Genes: DR_A0143 and DR_1487 and DR_2477

2. myristoyl-CoA:acetylCoA C-myristoyltransferase (rxn02804_c0), EC 2.3.1.155, 2.3.1.16
   Acetyl-CoA + Myristoyl-CoA <=> CoA + 3-Oxopalmitoyl-CoA  (cytosol)
   Genes: DR_1960 and DR_1428 and DR_2480

3. Hexanoyl-CoA:acetyl-CoA C-acyltransferase (rxn03248_c0), EC 2.3.1.16
   Acetyl-CoA + Hexanoyl-CoA <=> CoA + 3-Oxooctanoyl-CoA  (cytosol)
   Genes: DR_1960 and DR_1428 and DR_2480

4. (S)-Hydroxyoctanoyl-CoA:NAD+ oxidoreductase (rxn03246_c0), EC 1.1.1.211, 1.1.1.35
   NAD + (S)-Hydroxyoctanoyl-CoA <=> NADH + H+ + 3-Oxooctanoyl-CoA  (cytosol)
   Genes: DR_A0143 and DR_1487 and DR_2477

5. (S)-Hydroxydecanoyl-CoA hydro-lyase (rxn03245_c0), EC 4.2.1.17, 4.2.1.74
   (S)-Hydroxydecanoyl-CoA <=> H2O + (2E)-Decenoyl-CoA  (cytosol)
   Genes: DR_0114 and DR_1487 and DR_0184 and DR_2510

6. (S)-3-Hydroxydodecanoyl-CoA hydro-lyase (rxn02911_c0), EC 4.2.1.17, 4.2.1.74
   (S)-3-Hydroxydodecanoyl-CoA <=> H2O + (2E)-Dodecenoyl-CoA  (cytosol)
   Genes: DR_0114 and DR_1487 and DR_0184 and DR_2510

7. (S)-3-Hydroxytetradecanoyl-CoA:NAD+ oxidoreductase (rxn06777_c0), EC 1.1.1.211, 1.1.1.35
   NAD + (S)-3-Hydroxytetradecanoyl-CoA <=> NADH + H+ + 3-Oxotetradecanoyl-CoA  (cytosol)
   Genes: DR_A0143 and DR_1487 and DR_2477

8. Lauroyl-CoA:acetyl-CoA C-acyltransferase (rxn06510_c0), EC 2.3.1.16
   Acetyl-CoA + Lauroyl-CoA <=> CoA + 3-Oxotetradecanoyl-CoA  (cytosol)
   Genes: DR_1960 and DR_1428 and DR_2480

9. (S)-3-Hydroxyhexadecanoyl-CoA hydro-lyase (rxn03240_c0), EC 4.2.1.17, 4.2.1.74
   (S)-3-Hydroxyhexadecanoyl-CoA <=> H2O + (2E)-Hexadecenoyl-CoA  (cytosol)
   Genes: DR_0114 and DR_1487 and DR_0184 and DR_2510

10. (S)-Hydroxydecanoyl-CoA:NAD+ oxidoreductase (rxn03244_c0), EC 1.1.1.211, 1.1.1.35
   NAD + (S)-Hydroxydecanoyl-CoA <=> NADH + H+ + 3-Oxodecanoyl-CoA  (cytosol)
   Genes: DR_A0143 and DR_1487 and DR_2477

11. Octanoyl-CoA:acetyl-CoA C-acyltransferase (rxn02680_c0), EC 2.3.1.16
   Acetyl-CoA + Octanoyl-CoA <=> CoA + 3-Oxodecanoyl-CoA  (cytosol)
   Genes: DR_1960 and DR_1428 and DR_2480

12. (S)-Hydroxyoctanoyl-CoA hydro-lyase (rxn03247_c0), EC 4.2.1.17, 4.2.1.74
   (S)-Hydroxyoctanoyl-CoA <=> H2O + (2E)-Octenoyl-CoA  (cytosol)
   Genes: DR_0114 and DR_1487 and DR_0184 and DR_2510

13. Decanoyl-CoA:acetyl-CoA C-acyltransferase (rxn03243_c0), EC 2.3.1.16
   Acetyl-CoA + Decanoyl-CoA <=> CoA + 3-Oxododecanoyl-CoA  (cytosol)
   Genes: DR_1960 and DR_1428 and DR_2480

14. (S)-3-Hydroxydodecanoyl-CoA:NAD+ oxidoreductase (rxn03242_c0), EC 1.1.1.211, 1.1.1.35
   NAD + (S)-3-Hydroxydodecanoyl-CoA <=> NADH + H+ + 3-Oxododecanoyl-CoA  (cytosol)
   Genes: DR_A0143 and DR_1487 and DR_2477

15. (S)-Hydroxyhexanoyl-CoA:NAD+ oxidoreductase (rxn03249_c0), EC 1.1.1.211, 1.1.1.35
   NAD + (S)-Hydroxyhexanoyl-CoA <=> NADH + H+ + 3-Oxohexanoyl-CoA  (cytosol)
   Genes: DR_A0143 and DR_1487 and DR_2477

16. butanoyl-CoA:acetyl-CoA C-butanoyltransferase (rxn00874_c0), EC 2.3.1.16, 2.3.1.9
   Acetyl-CoA + Butyryl-CoA <=> CoA + 3-Oxohexanoyl-CoA  (cytosol)
   Genes: (DR_1960 and DR_1428 and DR_2480) or (DR_1072 and DR_1428 and DR_A0053 and DR_1960 and DR_2480)

17. (S)-3-Hydroxytetradecanoyl-CoA hydro-lyase (rxn03241_c0), EC 4.2.1.17, 4.2.1.74
   (S)-3-Hydroxytetradecanoyl-CoA <=> H2O + (2E)-Tetradecenoyl-CoA  (cytosol)
   Genes: DR_0114 and DR_1487 and DR_0184 and DR_2510

Genes: DR_A0143, DR_1487, DR_2477, DR_1960, DR_1428, DR_2480, DR_0114, DR_0184, DR_2510, DR_1072, DR_A0053